A KEGG organism pathway
Organism: Burkholderia mallei FMH 23344 (Prokaryotes > Bacteria > Betaproteobacteria > Burkholderia)
Derived from the reference map by orthology, which does not show that the pathway is active here.

[Reactions]
  L-Glutamate => L-Glutamyl 5-phosphate. ATP + L-Glutamate <=> ADP + L-Glutamyl 5-phosphate (R00239, EC 2.7.2.11). Catalysed by glutamate 5-kinase: proB (DM51_2155).
  L-Glutamyl 5-phosphate => L-Glutamate 5-semialdehyde. L-Glutamate 5-semialdehyde + Orthophosphate + NADP+ <=> L-Glutamyl 5-phosphate + NADPH + H+ (R03313, EC 1.2.1.41). Catalysed by glutamate-5-semialdehyde dehydrogenase: proA (DM51_2086).

Name of this pathway: Carbapenem biosynthesis - Burkholderia mallei FMH 23344
KEGG pathway bmaf00332
Class: Metabolism > Biosynthesis of other secondary metabolites
